One subsystem of Bdivergens1802A (maureencarey/paradigm), a genome-scale metabolic model of an organism or community that the file does not name: 10 reactions and 5 genes.
The model file names no subsystems; reactions are grouped by the subsystem or pathway that their identifiers have in BiGG, VMH, KEGG or MetaCyc, so a group may be only a fragment of its pathway.

1. Ribose-5-phosphate isomerase, EC 5.3.1.6
   Alpha-D-Ribose 5-phosphate => D-Ribulose 5-phosphate  (cytosol)
   Genes: Bdiv_038950c-t42_1-p1
   MetaNetX MNXR104084

2. Ribulose 5-Phosphate 3-Epimerase
   2 D-Ribulose 5-phosphate <=> 2 D-Xylulose 5-phosphate  (cytosol)

3. Transketolase, EC 2.2.1.1
   D-Erythrose 4-phosphate + D-Xylulose 5-phosphate <=> D-Fructose 6-phosphate + Glyceraldehyde 3-phosphate  (cytosol)
   Rhea 27628, 27627; KEGG R01830; MetaNetX MNXR104869

4. Glucose 6-phosphate dehydrogenase, EC 1.1.1.49, 1.1.1.363
   D-Glucose 6-phosphate + NADP+ => 6-phospho-D-glucono-1,5-lactone + H+ + NADPH  (cytosol)
   Genes: Bdiv_019910-t42_1-p1
   Rhea 15842, 15841; KEGG R00835; MetaNetX MNXR99907

5. Phosphogluconate dehydrogenase, EC 1.1.1.44, 1.1.1.351
   6-Phospho-D-gluconate + NADP+ => CO2 + NADPH + D-Ribulose 5-phosphate  (cytosol)
   Genes: Bdiv_029150-t42_1-p1
   Rhea 10119, 10116; KEGG R01528; MetaNetX MNXR100389

6. Glucose 6 phosphate isomerase, EC 5.1.3.15, 5.3.1.9
   D-Glucose 6-phosphate => Beta D glucose 6 phosphate  (cytosol)
   Genes: Bdiv_030120c-t42_1-p1
   MetaNetX MNXR99909

7. Beta-D-Glucose-6-phosphate NADP+ 1-oxoreductase, EC 1.1.1.49, 1.1.1.363
   Beta D glucose 6 phosphate + NADP+ => 6-phospho-D-glucono-1,5-lactone + H+ + NADPH  (cytosol)
   Genes: Bdiv_019910-t42_1-p1
   KEGG R02736; MetaNetX MNXR99903

8. Phosphofructokinase (s7p), EC 2.7.1.11
   ATP + Sedoheptulose 7-phosphate => ADP + H+ + Sedoheptulose 1,7-bisphosphate  (cytosol)
   Genes: Bdiv_004110-t42_1-p1
   Rhea 31444, 31446; KEGG R01843; MetaNetX MNXR102510

9. Phosphogluconate Dehydrogenase
   3 6-Phospho-D-gluconate + 3 NADP+ => 3 CO2 + 3 NADPH + 3 D-Ribulose 5-phosphate  (cytosol)

10. Glucose-6-phosphate-1-dehydrogenase (g6p-A), EC 1.1.1.49
   Alpha-D-glucose 6 phosphate + NADP+ => 6-phospho-D-glucono-1,5-lactone + H+ + NADPH  (cytosol)
   MetaNetX MNXR99901

Subsystem: Pentose phosphate pathway